A KEGG organism pathway
Organism: Sphingomonas sediminicola (Prokaryotes > Bacteria > Alphaproteobacteria > Sphingomonas)
Projected from a reference pathway through KEGG orthologs, so not all of it need apply to this organism.

Reaction sequence 1:
Step 1: Octanoyl-[acp] => [Lipoyl-carrier protein E2]-N6-octanoyl-L-lysine. Octanoyl-[acp] + Lipoyl-carrier protein E2 <=> [Lipoyl-carrier protein E2]-N6-octanoyl-L-lysine + Acyl-carrier protein (R12427, EC 2.3.1.181). Catalysed by lipoyl(octanoyl) transferase: lipB (H9L14_08090).
Step 2: [Lipoyl-carrier protein E2]-N6-octanoyl-L-lysine => Enzyme N6-(dihydrolipoyl)lysine. [Lipoyl-carrier protein E2]-N6-octanoyl-L-lysine + [Fe-S] cluster scaffold protein carrying a [4Fe-4S]2+ cluster + 2 S-Adenosyl-L-methionine + 2 Reduced [2Fe-2S] ferredoxin + 8 H+ <=> Enzyme N6-(dihydrolipoyl)lysine + [Fe-S] cluster scaffold protein + 2 Hydrogen sulfide + 4 Fe2+ + 2 L-Methionine + 2 5'-Deoxyadenosine + 2 Oxidized [2Fe-2S] ferredoxin (R12423, EC 2.8.1.8). Catalysed by lipoyl synthase: lipA (H9L14_06315).
Step 3: From the substrate of step 1: Octanoyl-[acp] => [Glycine cleavage system H]-N6-octanoyl-L-lysine. Octanoyl-[acp] + Glycine cleavage system H <=> [Glycine cleavage system H]-N6-octanoyl-L-lysine + Acyl-carrier protein (R12428, EC 2.3.1.181). Catalysed by lipoyl(octanoyl) transferase: lipB.
Step 4: [Glycine cleavage system H]-N6-octanoyl-L-lysine => Dihydrolipoylprotein. [Glycine cleavage system H]-N6-octanoyl-L-lysine + [Fe-S] cluster scaffold protein carrying a [4Fe-4S]2+ cluster + 2 S-Adenosyl-L-methionine + 2 Reduced [2Fe-2S] ferredoxin + 8 H+ <=> Dihydrolipoylprotein + [Fe-S] cluster scaffold protein + 2 Hydrogen sulfide + 4 Fe2+ + 2 L-Methionine + 2 5'-Deoxyadenosine + 2 Oxidized [2Fe-2S] ferredoxin (R12424, EC 2.8.1.8). Catalysed by lipoyl synthase: lipA.

Reaction sequence 2:
Step 1: L-Glutamate => gamma-L-Glutamyl-L-cysteine. ATP + L-Glutamate + L-Cysteine <=> ADP + Orthophosphate + gamma-L-Glutamyl-L-cysteine (R00894, EC 6.3.2.2). Catalysed by glutamate---cysteine ligase: H9L14_10480.
Step 2: gamma-L-Glutamyl-L-cysteine => Glutathione. ATP + gamma-L-Glutamyl-L-cysteine + Glycine <=> ADP + Orthophosphate + Glutathione (R00497, EC 6.3.2.3). Catalysed by glutathione synthase: gshB (H9L14_08340).

Reaction sequence 3 (genes listed for only part of it):
Step 1: GTP => 2,5-Diamino-6-(5-phospho-D-ribosylamino)pyrimidin-4(3H)-one. GTP + 4 H2O <=> Formate + 2,5-Diamino-6-(5-phospho-D-ribosylamino)pyrimidin-4(3H)-one + 2 Orthophosphate (R00425, EC 3.5.4.25). Catalysed by GTP cyclohydrolase II: ribA (H9L14_12795); 3,4-dihydroxy 2-butanone 4-phosphate synthase / GTP cyclohydrolase II: ribB (H9L14_13355).
Step 2: 2,5-Diamino-6-(5-phospho-D-ribosylamino)pyrimidin-4(3H)-one => 5-Amino-6-(5'-phosphoribosylamino)uracil. 2,5-Diamino-6-(5-phospho-D-ribosylamino)pyrimidin-4(3H)-one + H2O <=> 5-Amino-6-(5'-phosphoribosylamino)uracil + Ammonia (R03459, EC 3.5.4.26). Catalysed by diaminohydroxyphosphoribosylaminopyrimidine deaminase / 5-amino-6-(5-phosphoribosylamino)uracil reductase: ribD (H9L14_13345).
Step 3: 5-Amino-6-(5'-phosphoribosylamino)uracil => 5-Amino-6-(5'-phospho-D-ribitylamino)uracil. 5-Amino-6-(5'-phospho-D-ribitylamino)uracil + NADP+ <=> 5-Amino-6-(5'-phosphoribosylamino)uracil + NADPH + H+ (R03458, EC 1.1.1.193). Catalysed by diaminohydroxyphosphoribosylaminopyrimidine deaminase / 5-amino-6-(5-phosphoribosylamino)uracil reductase: ribD.
Step 4: 5-Amino-6-(5'-phospho-D-ribitylamino)uracil => 5-Amino-6-(1-D-ribitylamino)uracil. Reaction R07280. No gene is listed for this step.
Step 5: New starting compound: D-Ribulose 5-phosphate => L-3,4-Dihydroxybutan-2-one 4-phosphate. D-Ribulose 5-phosphate <=> L-3,4-Dihydroxybutan-2-one 4-phosphate + Formate (R07281, EC 4.1.99.12). Catalysed by 3,4-dihydroxy 2-butanone 4-phosphate synthase / GTP cyclohydrolase II: ribB.
Step 6: 5-Amino-6-(1-D-ribitylamino)uracil + L-3,4-Dihydroxybutan-2-one 4-phosphate => 6,7-Dimethyl-8-(D-ribityl)lumazine. 5-Amino-6-(1-D-ribitylamino)uracil + L-3,4-Dihydroxybutan-2-one 4-phosphate <=> 6,7-Dimethyl-8-(D-ribityl)lumazine + 2 H2O + Orthophosphate (R04457, EC 2.5.1.78). Catalysed by 6,7-dimethyl-8-ribityllumazine synthase: H9L14_13360.
Step 7: 6,7-Dimethyl-8-(D-ribityl)lumazine => Riboflavin. 2 6,7-Dimethyl-8-(D-ribityl)lumazine <=> Riboflavin + 5-Amino-6-(1-D-ribitylamino)uracil (R00066, EC 2.5.1.9). Catalysed by riboflavin synthase: H9L14_13350.
Step 8: Riboflavin => FMN. ATP + Riboflavin <=> ADP + FMN (R00549, EC 2.7.1.26). Catalysed by riboflavin kinase / FMN adenylyltransferase: H9L14_10600.
Step 9: FMN => FAD. ATP + FMN <=> Diphosphate + FAD (R00161, EC 2.7.7.2). Catalysed by riboflavin kinase / FMN adenylyltransferase: H9L14_10600.

Reaction sequence 4 (genes listed for only part of it):
Step 1: L-Glutamate => L-Glutamyl-tRNA(Glu). tRNA(Glu) + L-Glutamate + ATP <=> L-Glutamyl-tRNA(Glu) + Diphosphate + AMP (R05578, EC 6.1.1.17). Catalysed by glutamyl-tRNA synthetase: H9L14_05330, H9L14_13320.
Step 2: L-Glutamyl-tRNA(Glu) => (S)-4-Amino-5-oxopentanoate. Reaction R04109. No gene is listed for this step.
Step 3: (S)-4-Amino-5-oxopentanoate => 5-Aminolevulinate. Reaction R02272. No gene is listed for this step.
Step 4: 5-Aminolevulinate => Porphobilinogen. 2 5-Aminolevulinate <=> Porphobilinogen + 2 H2O (R00036, EC 4.2.1.24). Catalysed by porphobilinogen synthase: hemB (H9L14_03565).
Step 5: Porphobilinogen => Hydroxymethylbilane. 4 Porphobilinogen + H2O <=> Hydroxymethylbilane + 4 Ammonia (R00084, EC 2.5.1.61). Catalysed by hydroxymethylbilane synthase: hemC (H9L14_12855).
Step 6: Hydroxymethylbilane => Uroporphyrinogen III. Hydroxymethylbilane <=> Uroporphyrinogen III + H2O (R03165, EC 4.2.1.75). Catalysed by uroporphyrinogen-III synthase: H9L14_12850.
Step 7: Uroporphyrinogen III => Coproporphyrinogen III. Reaction R03197. No gene is listed for this step.
Step 8: Coproporphyrinogen III => Protoporphyrinogen IX. Coproporphyrinogen III + Oxygen <=> Protoporphyrinogen IX + 2 CO2 + 2 H2O (R03220, EC 1.3.3.3). Catalysed by coproporphyrinogen III oxidase: hemF (H9L14_08070). Alternatively: Coproporphyrinogen III + 2 S-Adenosyl-L-methionine <=> Protoporphyrinogen IX + 2 CO2 + 2 L-Methionine + 2 5'-Deoxyadenosine (R06895, EC 1.3.98.3). Catalysed by oxygen-independent coproporphyrinogen III oxidase: hemN (H9L14_00635).
Step 9: Protoporphyrinogen IX => Protoporphyrin. Protoporphyrinogen IX + 3 Acceptor <=> Protoporphyrin + 3 Reduced acceptor (R12605, EC 1.3.99.-). Catalysed by protoporphyrinogen IX oxidase: H9L14_13115.
Step 10: Protoporphyrin => Heme. Protoporphyrin + Fe2+ <=> Heme + 2 H+ (R00310, EC 4.98.1.1). Catalysed by protoporphyrin/coproporphyrin ferrochelatase: H9L14_11680.

Reaction sequence 5 (genes listed for only part of it):
Step 1: Malonyl-[acyl-carrier protein] => Malonyl-[acp] methyl ester. Reaction R09543. No gene is listed for this step.
Step 2: Malonyl-[acp] methyl ester => 3-Ketoglutaryl-[acp] methyl ester. Malonyl-[acp] methyl ester + Malonyl-[acyl-carrier protein] <=> 3-Ketoglutaryl-[acp] methyl ester + CO2 + Acyl-carrier protein (R10115, EC 2.3.1.179). Catalysed by 3-oxoacyl-[acyl-carrier-protein] synthase II: fabF (H9L14_08275).
Step 3: 3-Ketoglutaryl-[acp] methyl ester => 3-Hydroxyglutaryl-[acp] methyl ester. 3-Ketoglutaryl-[acp] methyl ester + NADPH + H+ <=> 3-Hydroxyglutaryl-[acp] methyl ester + NADP+ (R10116, EC 1.1.1.100). Catalysed by 3-oxoacyl-[acyl-carrier protein] reductase: fabG (H9L14_08880), H9L14_11165.
Step 4: 3-Hydroxyglutaryl-[acp] methyl ester => Enoylglutaryl-[acp] methyl ester. 3-Hydroxyglutaryl-[acp] methyl ester <=> Enoylglutaryl-[acp] methyl ester + H2O (R10117, EC 4.2.1.59). Catalysed by 3-hydroxyacyl-[acyl-carrier-protein] dehydratase: fabZ (H9L14_06150).
Step 5: Enoylglutaryl-[acp] methyl ester => Glutaryl-[acp] methyl ester. Enoylglutaryl-[acp] methyl ester + NADPH + H+ <=> Glutaryl-[acp] methyl ester + NADP+ (R10118, EC 1.3.1.10). Catalysed by enoyl-[acyl-carrier protein] reductase I: fabI (H9L14_01765).
Step 6: Glutaryl-[acp] methyl ester => 3-Ketopimeloyl-[acp] methyl ester. Glutaryl-[acp] methyl ester + Malonyl-[acyl-carrier protein] <=> 3-Ketopimeloyl-[acp] methyl ester + CO2 + Acyl-carrier protein (R10119, EC 2.3.1.179). Catalysed by 3-oxoacyl-[acyl-carrier-protein] synthase II: fabF.
Step 7: 3-Ketopimeloyl-[acp] methyl ester => 3-Hydroxypimeloyl-[acp] methyl ester. 3-Ketopimeloyl-[acp] methyl ester + NADPH + H+ <=> 3-Hydroxypimeloyl-[acp] methyl ester + NADP+ (R10120, EC 1.1.1.100). Catalysed by 3-oxoacyl-[acyl-carrier protein] reductase: fabG, H9L14_11165.
Step 8: 3-Hydroxypimeloyl-[acp] methyl ester => Enoylpimeloyl-[acp] methyl ester. 3-Hydroxypimeloyl-[acp] methyl ester <=> Enoylpimeloyl-[acp] methyl ester + H2O (R10121, EC 4.2.1.59). Catalysed by 3-hydroxyacyl-[acyl-carrier-protein] dehydratase: fabZ.
Step 9: Enoylpimeloyl-[acp] methyl ester => Pimeloyl-[acyl-carrier protein] methyl ester. Enoylpimeloyl-[acp] methyl ester + NADPH + H+ <=> Pimeloyl-[acyl-carrier protein] methyl ester + NADP+ (R10122, EC 1.3.1.10). Catalysed by enoyl-[acyl-carrier protein] reductase I: fabI.
Step 10: Pimeloyl-[acyl-carrier protein] methyl ester => Pimeloyl-[acyl-carrier protein]. Reaction R09725. No gene is listed for this step.

Reaction sequence 6 (genes listed for only part of it):
Step 1: Chorismate <=> 4-Hydroxybenzoate. Reaction R01302. No gene is listed for this step.
Step 2: 4-Hydroxybenzoate + all-trans-Polyprenyl diphosphate => 4-Hydroxy-3-polyprenylbenzoate. all-trans-Polyprenyl diphosphate + 4-Hydroxybenzoate <=> 4-Hydroxy-3-polyprenylbenzoate + Diphosphate (R05000, EC 2.5.1.39). Catalysed by 4-hydroxybenzoate polyprenyltransferase: H9L14_10500.
Step 3: 4-Hydroxy-3-polyprenylbenzoate => 2-Polyprenylphenol. Reaction R04985. No gene is listed for this step.
Step 4: 2-Polyprenylphenol => 2-Polyprenyl-6-hydroxyphenol. Reaction R08768. No gene is listed for this step.
Step 5: 2-Polyprenyl-6-hydroxyphenol => 2-Polyprenyl-6-methoxyphenol. 2-Polyprenyl-6-hydroxyphenol + S-Adenosyl-L-methionine <=> 2-Polyprenyl-6-methoxyphenol + S-Adenosyl-L-homocysteine (R08769, EC 2.1.1.222). Catalysed by 2-polyprenyl-6-hydroxyphenyl methylase / 3-demethylubiquinone-9 3-methyltransferase: ubiG (H9L14_10905).
Step 6: 2-Polyprenyl-6-methoxyphenol => 2-Methoxy-6-all-trans-polyprenyl-1,4-benzoquinol. 2-Polyprenyl-6-methoxyphenol + Oxygen <=> 2-Methoxy-6-all-trans-polyprenyl-1,4-benzoquinol + H2O (R12658, EC 1.14.13.-). Catalysed by 2-octaprenyl-6-methoxyphenol hydroxylase: H9L14_12815.
Step 7: 2-Methoxy-6-all-trans-polyprenyl-1,4-benzoquinol => 5-Methoxy-2-methyl-3-(all-trans-polyprenyl)benzene-1,4-diol. S-Adenosyl-L-methionine + 2-Methoxy-6-all-trans-polyprenyl-1,4-benzoquinol <=> S-Adenosyl-L-homocysteine + 5-Methoxy-2-methyl-3-(all-trans-polyprenyl)benzene-1,4-diol (R09737, EC 2.1.1.201). Catalysed by demethylmenaquinone methyltransferase / 2-methoxy-6-polyprenyl-1,4-benzoquinol methylase: H9L14_07605.
Step 8: 5-Methoxy-2-methyl-3-(all-trans-polyprenyl)benzene-1,4-diol => 3-Demethylubiquinol. 5-Methoxy-2-methyl-3-(all-trans-polyprenyl)benzene-1,4-diol + Reduced acceptor + Oxygen <=> 3-Demethylubiquinol + Acceptor + H2O (R12067, EC 1.14.99.60). Catalysed by 3-demethoxyubiquinol 3-hydroxylase: H9L14_11025.
Step 9: 3-Demethylubiquinol => Ubiquinol. S-Adenosyl-L-methionine + 3-Demethylubiquinol <=> S-Adenosyl-L-homocysteine + Ubiquinol (R12657, EC 2.1.1.64). Catalysed by 2-polyprenyl-6-hydroxyphenyl methylase / 3-demethylubiquinone-9 3-methyltransferase: ubiG.

Reaction sequence 7 (genes listed for only part of it):
Step 1: GTP => 2,5-Diamino-6-(5-phospho-D-ribosylamino)pyrimidin-4(3H)-one. Reaction R00425 (ribA, ribB), as in step 1 of reaction sequence 3.
Step 2: 2,5-Diamino-6-(5-phospho-D-ribosylamino)pyrimidin-4(3H)-one => Dihydroneopterin phosphate. Reaction R11072. No gene is listed for this step.
Step 3: Dihydroneopterin phosphate => 7,8-Dihydroneopterin. Reaction R04621. No gene is listed for this step.
Step 4: 7,8-Dihydroneopterin => 6-(Hydroxymethyl)-7,8-dihydropterin. 7,8-Dihydroneopterin <=> Glycolaldehyde + 6-(Hydroxymethyl)-7,8-dihydropterin (R03504, EC 4.1.2.25). Catalysed by 7,8-dihydroneopterin aldolase/epimerase/oxygenase: H9L14_04335.
Step 5: 6-(Hydroxymethyl)-7,8-dihydropterin => 6-Hydroxymethyl-7,8-dihydropterin diphosphate. ATP + 6-(Hydroxymethyl)-7,8-dihydropterin <=> AMP + 6-Hydroxymethyl-7,8-dihydropterin diphosphate (R03503, EC 2.7.6.3). Catalysed by 2-amino-4-hydroxy-6-hydroxymethyldihydropteridine diphosphokinase: folK (H9L14_07725).
Step 6: From the product of step 4: 6-(Hydroxymethyl)-7,8-dihydropterin => Dihydropteroate. 6-(Hydroxymethyl)-7,8-dihydropterin + 4-Aminobenzoate <=> Dihydropteroate + H2O (R03066, EC 2.5.1.15). Catalysed by dihydropteroate synthase: folP (H9L14_08435).
Step 7: From the product of step 5: 6-Hydroxymethyl-7,8-dihydropterin diphosphate => Dihydropteroate. 6-Hydroxymethyl-7,8-dihydropterin diphosphate + 4-Aminobenzoate <=> Diphosphate + Dihydropteroate (R03067, EC 2.5.1.15). Catalysed by dihydropteroate synthase: folP.
Step 8: Dihydropteroate => Dihydrofolate. Reaction R02237. No gene is listed for this step.
Step 9: Dihydrofolate <=> Tetrahydrofolate. Tetrahydrofolate + NAD+ <=> Dihydrofolate + NADH + H+ (R00936, EC 1.5.1.3). Catalysed by dihydrofolate reductase: H9L14_09800. Alternatively: Tetrahydrofolate + NADP+ <=> Dihydrofolate + NADPH + H+ (R00939, EC 1.5.1.3). Catalysed by dihydrofolate reductase: H9L14_09800.

Reaction sequence 8 (genes listed for only part of it):
Step 1: L-Glutamine => Carbamoyl phosphate. 2 ATP + L-Glutamine + HCO3- + H2O <=> 2 ADP + Orthophosphate + L-Glutamate + Carbamoyl phosphate (R00575, EC 6.3.5.5). Catalysed by carbamoyl-phosphate synthase large subunit: carB (H9L14_06630).
Step 2: Carbamoyl phosphate => N-Carbamoyl-L-aspartate. Reaction R01397. No gene is listed for this step.
Step 3: N-Carbamoyl-L-aspartate => (S)-Dihydroorotate. (S)-Dihydroorotate + H2O <=> N-Carbamoyl-L-aspartate (R01993, EC 3.5.2.3). Catalysed by dihydroorotase: pyrC (H9L14_00695).
Step 4: (S)-Dihydroorotate => Orotate. (S)-Dihydroorotate + Quinone <=> Orotate + Hydroquinone (R01868, EC 1.3.5.2). Catalysed by dihydroorotate dehydrogenase: H9L14_12430.
Step 5: Orotate + 5-Phospho-alpha-D-ribose 1-diphosphate => Orotidine 5'-phosphate. Orotidine 5'-phosphate + Diphosphate <=> Orotate + 5-Phospho-alpha-D-ribose 1-diphosphate (R01870, EC 2.4.2.10). Catalysed by orotate phosphoribosyltransferase: H9L14_14420.
Step 6: Orotidine 5'-phosphate => UMP. Orotidine 5'-phosphate <=> UMP + CO2 (R00965, EC 4.1.1.23). Catalysed by orotidine-5'-phosphate decarboxylase: pyrF (H9L14_09455).

Reaction sequence 9 (genes listed for only part of it):
Step 1: UMP <=> UDP. Reaction R00158. No gene is listed for this step.
Step 2: UDP <=> UTP. ATP + UDP <=> ADP + UTP (R00156, EC 2.7.4.6). Catalysed by nucleoside-diphosphate kinase: ndk (H9L14_05575).
Step 3: UTP => CTP. ATP + UTP + Ammonia <=> ADP + Orthophosphate + CTP (R00571, EC 6.3.4.2). Catalysed by CTP synthase: H9L14_05375. Alternatively: ATP + UTP + L-Glutamine + H2O <=> ADP + Orthophosphate + CTP + L-Glutamate (R00573, EC 6.3.4.2). Catalysed by CTP synthase: H9L14_05375.
Step 4: CTP <=> CDP. ATP + CDP <=> ADP + CTP (R00570, EC 2.7.4.6). Catalysed by nucleoside-diphosphate kinase: ndk.

Reaction sequence 10 (genes listed for only part of it):
Step 1: GTP => (8S)-3',8-Cyclo-7,8-dihydroguanosine 5'-triphosphate. GTP + S-Adenosyl-L-methionine + Reduced acceptor <=> (8S)-3',8-Cyclo-7,8-dihydroguanosine 5'-triphosphate + 5'-Deoxyadenosine + L-Methionine + Acceptor (R09394, EC 4.1.99.22). Catalysed by GTP 3',8-cyclase: moaA (H9L14_00630).
Step 2: (8S)-3',8-Cyclo-7,8-dihydroguanosine 5'-triphosphate => Precursor Z. (8S)-3',8-Cyclo-7,8-dihydroguanosine 5'-triphosphate + H2O <=> Precursor Z + Diphosphate (R11372, EC 4.6.1.17). Catalysed by cyclic pyranopterin monophosphate synthase: moaC (H9L14_00570).
Step 3: Precursor Z => Molybdopterin. Precursor Z + 2 Thiocarboxy-[sulfur-carrier protein] <=> Molybdopterin + 2 Sulfur-carrier protein (R09395, EC 2.8.1.12). Catalysed by molybdopterin synthase catalytic subunit: H9L14_00560.
Step 4: Molybdopterin => Adenylated molybdopterin. ATP + Molybdopterin <=> Diphosphate + Adenylated molybdopterin (R09726, EC 2.7.7.75). Catalysed by molybdopterin adenylyltransferase: moaB (H9L14_00565).
Step 5: Adenylated molybdopterin => Molybdoenzyme molybdenum cofactor. Reaction R09735. No gene is listed for this step.

Reaction sequence 11 (genes listed for only part of it):
Step 1: Glycine + NAD+ => ADP-5-ethyl-4-methylthiazole-2-carboxylate. Reaction R12026. No gene is listed for this step.
Step 2: ADP-5-ethyl-4-methylthiazole-2-carboxylate => 2-(2-Carboxy-4-methylthiazol-5-yl)ethyl phosphate. Reaction R10711. No gene is listed for this step.
Step 3: New starting compound: Aminoimidazole ribotide => 4-Amino-2-methyl-5-(phosphooxymethyl)pyrimidine. Aminoimidazole ribotide + S-Adenosyl-L-methionine <=> 4-Amino-2-methyl-5-(phosphooxymethyl)pyrimidine + 5'-Deoxyadenosine + L-Methionine + Formate + CO (R03472, EC 4.1.99.17). Catalysed by phosphomethylpyrimidine synthase: thiC (H9L14_12680).
Step 4: 4-Amino-2-methyl-5-(phosphooxymethyl)pyrimidine => 4-Amino-5-hydroxymethyl-2-methylpyrimidine diphosphate. Reaction R04509. No gene is listed for this step.
Step 5: 4-Amino-5-hydroxymethyl-2-methylpyrimidine diphosphate + 2-(2-Carboxy-4-methylthiazol-5-yl)ethyl phosphate => Thiamin monophosphate. 4-Amino-5-hydroxymethyl-2-methylpyrimidine diphosphate + 2-(2-Carboxy-4-methylthiazol-5-yl)ethyl phosphate <=> Thiamin monophosphate + Diphosphate + CO2 (R10712, EC 2.5.1.3). Catalysed by thiamine-phosphate pyrophosphorylase: H9L14_07420, H9L14_13050.
Step 6: Thiamin monophosphate => Thiamin diphosphate. ATP + Thiamin monophosphate <=> ADP + Thiamin diphosphate (R00617, EC 2.7.4.16). Catalysed by thiamine-monophosphate kinase: thiL (H9L14_12140).

Reaction sequence 12 (genes listed for only part of it):
Step 1: IMP => N6-(1,2-Dicarboxyethyl)-AMP. Reaction R01135. No gene is listed for this step.
Step 2: N6-(1,2-Dicarboxyethyl)-AMP => AMP. Reaction R01083. No gene is listed for this step.
Step 3: AMP => ADP. ATP + AMP <=> 2 ADP (R00127, EC 2.7.4.3). Catalysed by adenylate kinase: H9L14_09810.
Step 4: ADP => ATP. ATP + NDP <=> ADP + Nucleoside triphosphate (R00331, EC 2.7.4.6). Catalysed by nucleoside-diphosphate kinase: ndk.

Further reactions:
  Hydrogenobyrinate a,c diamide => Cob(II)yrinate a,c diamide. Hydrogenobyrinate a,c diamide + Cobalt ion + ATP + H2O <=> Cob(II)yrinate a,c diamide + Orthophosphate + ADP + H+ (R05227, EC 6.6.1.2). Catalysed by cobaltochelatase CobS: cobS (H9L14_11970); cobaltochelatase CobT: cobT (H9L14_11965).
  Demethylmenaquinol => Menaquinol. Demethylmenaquinol + S-Adenosyl-L-methionine <=> Menaquinol + S-Adenosyl-L-homocysteine (R09736, EC 2.1.1.163). Catalysed by demethylmenaquinone methyltransferase / 2-methoxy-6-polyprenyl-1,4-benzoquinol methylase: H9L14_07605.
  Cob(II)yrinate a,c diamide => Adenosyl cobyrinate a,c diamide. 2 ATP + 2 Cob(II)yrinate a,c diamide + [Reduced NADPH---hemoprotein reductase] <=> 2 Triphosphate + 2 Adenosyl cobyrinate a,c diamide + [Oxidized NADPH---hemoprotein reductase] (R12184, EC 2.5.1.17). Catalysed by cob(I)alamin adenosyltransferase: H9L14_12535.
  Coproporphyrin III => Fe-coproporphyrin III. Fe-coproporphyrin III + 2 H+ <=> Coproporphyrin III + Fe2+ (R11329, EC 4.99.1.9). Catalysed by protoporphyrin/coproporphyrin ferrochelatase: H9L14_11680.
  L-Tryptophan => L-Formylkynurenine. L-Tryptophan + Oxygen <=> L-Formylkynurenine (R00678, EC 1.13.11.11). Catalysed by tryptophan 2,3-dioxygenase: H9L14_13410.
  Quinolinate => Nicotinate D-ribonucleotide. Nicotinate D-ribonucleotide + Diphosphate + CO2 <=> Quinolinate + 5-Phospho-alpha-D-ribose 1-diphosphate (R03348, EC 2.4.2.19). Catalysed by nicotinate-nucleotide pyrophosphorylase (carboxylating): nadC (H9L14_09050).
  D-Fructose 6-phosphate => D-Mannose 6-phosphate. D-Mannose 6-phosphate <=> D-Fructose 6-phosphate (R00772, EC 5.3.1.8). Catalysed by mannose-6-phosphate isomerase: H9L14_04835.
  Glycine => 5-Aminolevulinate. Succinyl-CoA + Glycine <=> 5-Aminolevulinate + CoA + CO2 (R00830, EC 2.3.1.37). Catalysed by 5-aminolevulinate synthase: hemA (H9L14_07660).
  D-Glucose 1-phosphate => UDP-glucose. UTP + D-Glucose 1-phosphate <=> Diphosphate + UDP-glucose (R00289, EC 2.7.7.9). Catalysed by UTP--glucose-1-phosphate uridylyltransferase: galU (H9L14_12510).
  UDP-glucose => UDP-glucuronate. UDP-glucose + H2O + 2 NAD+ <=> UDP-glucuronate + 2 NADH + 2 H+ (R00286, EC 1.1.1.22). Catalysed by UDPglucose 6-dehydrogenase: H9L14_08230.
  2-Oxo-3-hydroxy-4-phosphobutanoate <=> O-Phospho-4-hydroxy-L-threonine. O-Phospho-4-hydroxy-L-threonine + 2-Oxoglutarate <=> 2-Oxo-3-hydroxy-4-phosphobutanoate + L-Glutamate (R05085, EC 2.6.1.52). Catalysed by phosphoserine aminotransferase: H9L14_01790.
  3-Amino-2-oxopropyl phosphate => Pyridoxine phosphate. 3-Amino-2-oxopropyl phosphate + 1-Deoxy-D-xylulose 5-phosphate <=> Pyridoxine phosphate + Orthophosphate + 2 H2O (R05838, EC 2.6.99.2). Catalysed by pyridoxine 5-phosphate synthase: H9L14_14425.
  Pyridoxine phosphate => Pyridoxal phosphate. Pyridoxine phosphate + Oxygen <=> Hydrogen peroxide + Pyridoxal phosphate (R00278, EC 1.4.3.5). Catalysed by pyridoxamine 5'-phosphate oxidase: pdxH (H9L14_01750).
  3-Methyl-2-oxobutanoic acid => 2-Dehydropantoate. 5,10-Methylenetetrahydrofolate + 3-Methyl-2-oxobutanoic acid + H2O <=> Tetrahydrofolate + 2-Dehydropantoate (R01226, EC 2.1.2.11). Catalysed by 3-methyl-2-oxobutanoate hydroxymethyltransferase: panB (H9L14_10755).
  Pantetheine 4'-phosphate => Dephospho-CoA. ATP + Pantetheine 4'-phosphate <=> Diphosphate + Dephospho-CoA (R03035, EC 2.7.7.3). Catalysed by pantetheine-phosphate adenylyltransferase: coaD (H9L14_04130).
  Pimeloyl-[acyl-carrier protein] => 8-Amino-7-oxononanoate. Pimeloyl-[acyl-carrier protein] + L-Alanine <=> 8-Amino-7-oxononanoate + Acyl-carrier protein + CO2 (R10124, EC 2.3.1.47). Catalysed by 8-amino-7-oxononanoate synthase: H9L14_01855.
  Pimeloyl-CoA => 8-Amino-7-oxononanoate. Pimeloyl-CoA + L-Alanine <=> 8-Amino-7-oxononanoate + CoA + CO2 (R03210, EC 2.3.1.47). Catalysed by 8-amino-7-oxononanoate synthase: H9L14_01855.
  Iminoaspartate => Quinolinate. Quinolinate + 2 H2O + Orthophosphate <=> Iminoaspartate + Glycerone phosphate (R04292, EC 2.5.1.72). Catalysed by quinolinate synthase: nadA (H9L14_03270).
  L-Valine <=> 3-Methyl-2-oxobutanoic acid. L-Valine + 2-Oxoglutarate <=> 3-Methyl-2-oxobutanoic acid + L-Glutamate (R01214, EC 2.6.1.42). Catalysed by branched-chain amino acid aminotransferase: H9L14_04710, H9L14_09990.
  Pantothenate => D-4'-Phosphopantothenate. ATP + Pantothenate <=> ADP + D-4'-Phosphopantothenate (R03018, EC 2.7.1.33). Catalysed by type III pantothenate kinase: H9L14_05285.
  5,10-Methylenetetrahydrofolate <=> 5,10-Methenyltetrahydrofolate. 5,10-Methylenetetrahydrofolate + NADP+ <=> 5,10-Methenyltetrahydrofolate + NADPH (R01220, EC 1.5.1.5). Catalysed by methylenetetrahydrofolate dehydrogenase (NADP+) / methenyltetrahydrofolate cyclohydrolase: folD (H9L14_12555).
  5,10-Methenyltetrahydrofolate <=> 10-Formyltetrahydrofolate. 5,10-Methenyltetrahydrofolate + H2O <=> 10-Formyltetrahydrofolate + H+ (R01655, EC 3.5.4.9). Catalysed by methylenetetrahydrofolate dehydrogenase (NADP+) / methenyltetrahydrofolate cyclohydrolase: folD.
  7,8-Dihydroneopterin 3'-triphosphate => 7,8-Dihydroneopterin. 7,8-Dihydroneopterin 3'-triphosphate + 3 H2O <=> 7,8-Dihydroneopterin + 3 Orthophosphate (R04620, EC 3.1.3.1). Catalysed by alkaline phosphatase D: H9L14_03460.
  Heme => Heme O. Heme + H2O + trans,trans-Farnesyl diphosphate <=> Heme O + Diphosphate (R07411, EC 2.5.1.141). Catalysed by heme o synthase: H9L14_14380.
  Heme O => Heme A. Heme O + H2O + 2 Acceptor <=> Heme A + 2 Reduced acceptor (R07412, EC 1.17.99.9). Catalysed by heme a synthase: H9L14_04665.
  4-Methyl-5-(2-phosphooxyethyl)thiazole + 4-Amino-5-hydroxymethyl-2-methylpyrimidine diphosphate => Thiamin monophosphate. 4-Amino-5-hydroxymethyl-2-methylpyrimidine diphosphate + 4-Methyl-5-(2-phosphooxyethyl)thiazole <=> Diphosphate + Thiamin monophosphate (R03223, EC 2.5.1.3). Catalysed by thiamine-phosphate pyrophosphorylase: H9L14_07420, H9L14_13050.
  NAD+ => NADP+. ATP + NAD+ <=> ADP + NADP+ (R00104, EC 2.7.1.23). Catalysed by NAD+ kinase: H9L14_06755.
  Dihydrofolate <=> Folate. Dihydrofolate + NAD+ <=> Folate + NADH + H+ (R02235, EC 1.5.1.3). Catalysed by dihydrofolate reductase: H9L14_09800.
  Folate => Tetrahydrofolate. Tetrahydrofolate + 2 NAD+ <=> Folate + 2 NADH + 2 H+ (R00937, EC 1.5.1.3). Catalysed by dihydrofolate reductase: H9L14_09800.
  Folate => Tetrahydrofolate. Tetrahydrofolate + 2 NADP+ <=> Folate + 2 NADPH + 2 H+ (R00940, EC 1.5.1.3). Catalysed by dihydrofolate reductase: H9L14_09800.
  Dihydrofolate <=> Folate. Dihydrofolate + NADP+ <=> Folate + NADPH + H+ (R02236, EC 1.5.1.3). Catalysed by dihydrofolate reductase: H9L14_09800.
  Enzyme N6-(dihydrolipoyl)lysine <=> Enzyme N6-(lipoyl)lysine. Enzyme N6-(dihydrolipoyl)lysine + NAD+ <=> Enzyme N6-(lipoyl)lysine + NADH + H+ (R07618, EC 1.8.1.4). Catalysed by dihydrolipoyl dehydrogenase: lpdA (H9L14_10000), lpdA (H9L14_10080).
  L-Methionine => S-Adenosyl-L-methionine. Orthophosphate + Diphosphate + S-Adenosyl-L-methionine <=> ATP + L-Methionine + H2O (R00177, EC 2.5.1.6). Catalysed by S-adenosylmethionine synthetase: H9L14_00930.
  Cob(I)alamin => Cobamide coenzyme. ATP + Cob(I)alamin <=> Triphosphate + Cobamide coenzyme (R01492, EC 2.5.1.17). Catalysed by cob(I)alamin adenosyltransferase: H9L14_12535.
  3-(4-Hydroxyphenyl)pyruvate => Homogentisate. 3-(4-Hydroxyphenyl)pyruvate + Oxygen <=> Homogentisate + CO2 (R02521, EC 1.13.11.27). Catalysed by 4-hydroxyphenylpyruvate dioxygenase: hppD (H9L14_14035).
  L-Cysteine => [Enzyme]-S-sulfanylcysteine. [Enzyme]-cysteine + L-Cysteine <=> [Enzyme]-S-sulfanylcysteine + L-Alanine (R07460, EC 2.8.1.7). Catalysed by cysteine desulfurase: H9L14_06390.
  7,8-Dihydrobiopterin => Tetrahydrobiopterin. Tetrahydrobiopterin + NADP+ <=> 7,8-Dihydrobiopterin + NADPH + H+ (R11765, EC 1.5.1.3). Catalysed by dihydrofolate reductase: H9L14_09800.

The pathway described above: Biosynthesis of cofactors - Sphingomonas sediminicola
KEGG pathway ssed01240
Class: Pathway map

Modules complete in this genome:
  Glutathione biosynthesis, glutamate => glutathione (M00118)
  Lipoic acid biosynthesis, plants and bacteria, octanoyl-ACP => dihydrolipoyl-E2/H (M00881)
